Alanine and aspartate metabolism in Corynebacterium ureicelerivorans
Subsystem of Corynebacterium_ureicelerivorans (opencobra/cobratoolbox), a genome-scale metabolic model of Corynebacterium ureicelerivorans. It holds 10 reactions and 11 genes.

1. alanine racemase, EC 5.1.1.1
   L-alanine ⇌ D-alanine  (cytosol)
   Genes: g.244935.CDS.484

2. D-alanine--D-alanine ligase (EC 6.3.2.4)
   ATP + 2 D-alanine → H+ + ADP + phosphate + D-Alanyl-D-alanine  (cytosol)
   Genes: unknown gene

3. D-Amino acid dehydrogenase, EC 1.4.99.1
   H2O + D-alanine + FAD → Ammonium + pyruvate + FADH2  (cytosol)
   Genes: g.244935.CDS.1940

4. N-Acetyl-L-aspartate amidohydrolase, EC 3.5.1.14, 3.5.1.15
   H2O + N-acetyl-L-aspartate(2-) → acetate + L-aspartate(1-)  (cytosol)
   Genes: g.244935.CDS.1614

5. argininosuccinate synthase, reversible
   ATP + L-aspartate(1-) + L-citrulline ⇌ H+ + AMP + Diphosphate + N(omega)-(L-Arginino)succinate  (cytosol)
   Genes: g.244935.CDS.1789

6. argininosuccinate lyase, EC 4.3.2.1
   N(omega)-(L-Arginino)succinate ⇌ Fumarate + L-argininium(1+)  (cytosol)
   Genes: g.244935.CDS.1175

7. asparagine synthase (glutamine-hydrolysing), EC 6.3.5.4
   H2O + ATP + L-glutamine + L-aspartate(1-) → H+ + L-glutamate(1-) + AMP + Diphosphate + L-asparagine  (cytosol)
   Genes: g.244935.CDS.1056

8. L-Asparagine amidohydrolase Alanine and aspartate metabolism / Cyanoamino acid metabolism / Nitrogen metabolism EC:3.5.1.1 EC:3.5.1.38
   H2O + L-asparagine → Ammonium + L-aspartate(1-)  (cytosol)
   Genes: g.244935.CDS.1106

9. L-aspartase, EC 4.3.1.1
   L-aspartate(1-) → Ammonium + Fumarate  (cytosol)
   Genes: g.244935.CDS.1412

10. aspartate transaminase, EC 2.6.1.1
   2-Oxoglutarate + L-aspartate(1-) ⇌ L-glutamate(1-) + Oxaloacetate  (cytosol)
   Genes: g.244935.CDS.1038 or g.244935.CDS.1090 or g.244935.CDS.1293

Genes: g.244935.CDS.484, g.244935.CDS.1175, g.244935.CDS.1789, g.244935.CDS.1056, g.244935.CDS.1412, g.244935.CDS.1038, g.244935.CDS.1090, g.244935.CDS.1293, g.244935.CDS.1940, g.244935.CDS.1614, g.244935.CDS.1106